Lactobacillus salivarius strain An128 (Tjmoutinho/Lactobacillus): One carbon pool by folate
Organism: Ligilactobacillus salivarius
10 reactions and 6 genes.
The model file names no subsystems; reactions are grouped by the subsystem or pathway that their identifiers have in BiGG, VMH, KEGG or MetaCyc, so a group may be only a fragment of its pathway.

1. 5,10-methylenetetrahydrofolate:NADP+ oxidoreductase, EC 1.5.1.5
   NADP + 5-10-Methylenetetrahydrofolate <-> NADPH + 5-10-Methenyltetrahydrofolate  (cytosol)
   Genes: 1624__SBML_DOTMSBML_DOT__peg_._556 and 1624__SBML_DOTMSBML_DOT__peg_._556

2. 5,10-Methenyltetrahydrofolate 5-hydrolase(decyclizing), EC 3.5.4.9
   H2O + 5-10-Methenyltetrahydrofolate <-> H+ + 10-Formyltetrahydrofolate  (cytosol)
   Genes: 1624__SBML_DOTMSBML_DOT__peg_._1568 or (1624__SBML_DOTMSBML_DOT__peg_._556 and 1624__SBML_DOTMSBML_DOT__peg_._556)

3. Formate:tetrahydrofolate ligase (ADP-forming), EC 6.3.4.3
   ATP + Formate + Tetrahydrofolate <-> ADP + Phosphate + 10-Formyltetrahydrofolate  (cytosol)
   Genes: 1624__SBML_DOTMSBML_DOT__peg_._1568

4. rxn03005, EC 2.1.2.2
   2 H+ + Tetrahydrofolate + N-Formyl-GAR <-> H2O + 5-10-Methenyltetrahydrofolate + GAR  (cytosol)
   Genes: 1624__SBML_DOTMSBML_DOT__peg_._808

5. S-Aminomethyldihydrolipoylprotein:(6S)-tetrahydrofolate aminomethyltransferase (ammonia-forming), EC 2.1.2.10
   H2O + 5-10-Methenyltetrahydrofolate <-> H+ + 5-Formyltetrahydrofolate  (cytosol)
   Genes: 1624__SBML_DOTMSBML_DOT__peg_._808

6. 5-Formyltetrahydrofolate:L-glutamate N-formiminotransferase, EC 2.1.2.5
   L-Glutamate + 5-Formyltetrahydrofolate <-> H+ + Tetrahydrofolate + N-Formyl-L-glutamate  (cytosol)
   Genes: 1624__SBML_DOTMSBML_DOT__peg_._752

7. 5,6,7,8-Tetrahydrofolate:NADP+ oxidoreductase, EC 1.5.1.3
   NADP + Tetrahydrofolate <-> NADPH + H+ + Dihydrofolate  (cytosol)
   Genes: 1624__SBML_DOTMSBML_DOT__peg_._848

8. Dihydrofolate:NADP+ oxidoreductase, EC 1.5.1.3
   NADP + Dihydrofolate <-> NADPH + H+ + Folate  (cytosol)
   Genes: 1624__SBML_DOTMSBML_DOT__peg_._848

9. 5-Formyltetrahydrofolate cyclo-ligase (ADP-forming), EC 6.3.3.2
   ATP + 5-Formyltetrahydrofolate -> ADP + Phosphate + 5-10-Methenyltetrahydrofolate  (cytosol)
   Genes: 1624__SBML_DOTMSBML_DOT__peg_._571

10. 5-methyltetrahydrofolate:NADP+ oxidoreductase, EC 1.5.1.20
   NADPH + H+ + 5-10-Methylenetetrahydrofolate -> NADP + 5-Methyltetrahydrofolate  (cytosol)